A KEGG organism pathway
Organism: Bacillus thuringiensis HD-771 (Prokaryotes > Bacteria > Bacilli > Bacillus)
Derived from the reference map by orthology, which does not show that the pathway is active here.

[Reactions]
* Phosphonoacetaldehyde => Acetaldehyde. Phosphonoacetaldehyde + H2O <=> Acetaldehyde + Orthophosphate (R00747, EC 3.11.1.1). Catalysed by phosphonoacetaldehyde hydrolase: BTG_14115.
* 2-Aminoethylphosphonate => Phosphonoacetaldehyde. 2-Aminoethylphosphonate + Pyruvate <=> Phosphonoacetaldehyde + L-Alanine (R04152, EC 2.6.1.37). Catalysed by 2-aminoethylphosphonate-pyruvate transaminase: BTG_14110.

The pathway described above: Phosphonate and phosphinate metabolism - Bacillus thuringiensis HD-771
KEGG pathway bti00440
Class: Metabolism > Metabolism of other amino acids
